Heavy Metal Tolerance in an organism or community that the file does not name
Subsystem of SRR9220542.asm1 (Gibbons-Lab/2021_microbiome_course_data), a genome-scale metabolic model of an organism or community that the file does not name. It holds 6 reactions and 3 genes.
The model file names no subsystems; reactions are grouped by the subsystem or pathway that their identifiers have in BiGG, VMH, KEGG or MetaCyc, so a group may be only a fragment of its pathway.

1. Arsenite transporter via proton antiport  periplasm (ASO3t2pp)
   Arsenite [cytosol] + H+ [periplasm] -> Arsenite [periplasm] + H+ [cytosol]
   Genes: k141_198_178

2. Cadmium  Cd2  transport out via proton antiport  cytosolexternal (CD2t5)
   Cadmium [cytosol] + H+ [periplasm] -> Cadmium [extracellular space] + H+ [cytosol]
   Genes: k141_161_7

3. Cadmium  Cd2  transport out via proton antiport  periplasmexternal (CD2t6)
   Cadmium [periplasm] + H+ [periplasm] -> Cadmium [extracellular space] + H+ [cytosol]
   Genes: k141_161_7

4. Copper  Cu2  transport out via proton antiport  periplasm (CU2t4pp)
   Copper [cytosol] + H+ [periplasm] + Potassium [periplasm] -> Copper [periplasm] + H+ [cytosol] + Potassium [cytosol]
   Genes: k141_148_130

5. Zinc  Zn2  transport out via proton antiport  cytosolexternal (ZN2t5)
   H+ [periplasm] + Zinc [cytosol] -> H+ [cytosol] + Zinc [extracellular space]
   Genes: k141_161_7

6. Zinc  Zn2  transport out via proton antiport  periplasmexternal (ZN2t6)
   H+ [periplasm] + Zinc [periplasm] -> H+ [cytosol] + Zinc [extracellular space]
   Genes: k141_161_7